Pentose and glucuronate interconversions in Pseudomonas sp. ICMP 17674
Subsystem of 598550.0 (lanl/friendlyNets), a genome-scale metabolic model of Pseudomonas sp. ICMP 17674. It holds 5 reactions and 8 genes.
The model file names no subsystems; reactions are grouped by the subsystem or pathway that their identifiers have in BiGG, VMH, KEGG or MetaCyc, so a group may be only a fragment of its pathway.

1. Xylitol:NAD+ 2-oxidoreductase (D-xylulose-forming) (rxn01385_c0), EC 1.1.1.9
   Xylitol + NAD <=> D-Lyxulose + NADH + H+  (cytosol)
   Genes: WP_170060232.1 or WP_198792650.1

2. ATP:D-xylulose 5-phosphotransferase (rxn01199_c0), EC 2.7.1.17
   ATP + D-Lyxulose => D-Xylulose5-phosphate + ADP + H+  (cytosol)
   Genes: WP_057441624.1 or WP_057436643.1

3. UTP:alpha-D-glucose-1-phosphate uridylyltransferase (rxn00213_c0), EC 2.7.7.9
   UTP + Glucose-1-phosphate => PPi + UDP-glucose  (cytosol)
   Genes: WP_057440057.1

4. UDP-glucose:NAD+ 6-oxidoreductase (rxn00211_c0), EC 1.1.1.22
   UDP-glucose + H2O + 2 NAD <=> UDPglucuronate + 2 NADH + 3 H+  (cytosol)
   Genes: WP_271043927.1

5. 2,5-dioxopentanoate:NADP+ 5-oxidoreductase (rxn00196_c0), EC 1.2.1.26, 1.2.1.3
   H2O + NADP + 2,5-Dioxopentanoate => NADPH + 2-Oxoglutarate + 2 H+  (cytosol)
   Genes: WP_271043231.1 or WP_057958440.1